Pathway: Metabolic pathways - Chromobacterium rhizoryzae (part 6 of 9)
KEGG pathway crz01100
Organism: Chromobacterium rhizoryzae (Prokaryotes > Bacteria > Betaproteobacteria > Chromobacterium)
Genes are placed on KEGG's reference pathway by orthology. The organism may not use every step.

Serine biosynthesis, glycerate-3P => serine (module M00020, partly present)
(2) 3-Phosphonooxypyruvate <=> O-Phospho-L-serine. O-Phospho-L-serine + 2-Oxoglutarate <=> 3-Phosphonooxypyruvate + L-Glutamate (R04173, EC 2.6.1.52). Catalysed by phosphoserine aminotransferase: D1345_09935.
(3) O-Phospho-L-serine <=> L-Serine. O-Phospho-L-serine + H2O <=> L-Serine + Orthophosphate (R00582, EC 3.1.3.3). Catalysed by phosphoserine phosphatase: serB (D1345_15440).

C10-C20 isoprenoid biosynthesis, bacteria (module M00364, partly present)
(1) Dimethylallyl diphosphate + Isopentenyl diphosphate <=> Geranyl diphosphate. Dimethylallyl diphosphate + Isopentenyl diphosphate <=> Diphosphate + Geranyl diphosphate (R01658, EC 2.5.1.1). Catalysed by farnesyl diphosphate synthase: D1345_07390.
(2) Geranyl diphosphate + Isopentenyl diphosphate <=> trans,trans-Farnesyl diphosphate. Geranyl diphosphate + Isopentenyl diphosphate <=> Diphosphate + trans,trans-Farnesyl diphosphate (R02003, EC 2.5.1.10). Catalysed by farnesyl diphosphate synthase: D1345_07390.
(3) trans,trans-Farnesyl diphosphate + Isopentenyl diphosphate <=> Geranylgeranyl diphosphate. Reaction R02061. No gene is listed for this step.

Acylglycerol degradation (module M00098, partly present)
(1) Triacylglycerol <=> 1,2-Diacyl-sn-glycerol. Triacylglycerol + H2O <=> 1,2-Diacyl-sn-glycerol + Fatty acid (R02250, EC 3.1.1.3). Catalysed by triacylglycerol lipase: D1345_11795.
(2) 1,2-Diacyl-sn-glycerol <=> 1-Acylglycerol. 1,2-Diacyl-sn-glycerol + H2O <=> 1-Acylglycerol + Fatty acid (R02687, EC 3.1.1.3). Catalysed by triacylglycerol lipase: D1345_11795.
(3) 1-Acylglycerol <=> Glycerol. Reaction R01351. No gene is listed for this step.

Guanine ribonucleotide degradation, GMP => Urate (module M00959, partly present)
(1) GMP <=> Guanosine. GMP + H2O <=> Guanosine + Orthophosphate (R01227, EC 3.1.3.5). Catalysed by 5'-nucleotidase: D1345_22380; 5'-nucleotidase: D1345_14135; 5'/3'-nucleotidase: surE; 5'-nucleotidase / UDP-sugar diphosphatase: D1345_06990.
(2) Guanosine <=> Guanine. Guanosine + Orthophosphate <=> Guanine + alpha-D-Ribose 1-phosphate (R02147, EC 2.4.2.1). Catalysed by purine-nucleoside phosphorylase: deoD; purine-nucleoside/S-methyl-5'-thioadenosine phosphorylase / adenosine deaminase: pgeF.
(3) Guanine <=> Xanthine. Reaction R01676. No gene is listed for this step.
(4) Xanthine <=> Urate. Reaction R02103 or R02107. No gene is listed for this step.

GDP-DDmanHep biosynthesis, sedoheptulose-7P => GDP-DDmanHep (module M01028, partly present)
(1) Sedoheptulose 7-phosphate <=> D-glycero-alpha-D-manno-Heptose 7-phosphate (R09769, EC 5.3.1.28). Catalysed by D-sedoheptulose 7-phosphate isomerase: D1345_20915, D1345_22215.
(2) D-glycero-alpha-D-manno-Heptose 7-phosphate <=> D-glycero-alpha-D-manno-Heptose 1,7-bisphosphate. Reaction R09770. No gene is listed for this step.
(3) D-glycero-alpha-D-manno-Heptose 1,7-bisphosphate <=> D-glycero-alpha-D-manno-Heptose 1-phosphate. D-glycero-alpha-D-manno-Heptose 1,7-bisphosphate + H2O <=> D-glycero-alpha-D-manno-Heptose 1-phosphate + Orthophosphate (R09771, EC 3.1.3.83). Catalysed by D-glycero-D-manno-heptose 1,7-bisphosphate phosphatase: D1345_04580.
(4) D-glycero-alpha-D-manno-Heptose 1-phosphate <=> GDP-D-glycero-alpha-D-manno-heptose. Reaction R09772. No gene is listed for this step.

Dimethylsulfoniopropionate (DMSP) degradation, demethylation pathway, DMSP => methanethiol (module M00990, partly present)
(1) S,S-Dimethyl-beta-propiothetin <=> 3-(Methylthio)propanoate. Reaction R10333. No gene is listed for this step.
(2) 3-(Methylthio)propanoate <=> 3-(Methylthio)propanoyl-CoA. ATP + 3-(Methylthio)propanoate + CoA <=> AMP + Diphosphate + 3-(Methylthio)propanoyl-CoA (R10820, EC 6.2.1.44). Catalysed by 3-(methylthio)propionyl---CoA ligase: D1345_19505.
(3) 3-(Methylthio)propanoyl-CoA <=> 3-(Methylthio)acryloyl-CoA. 3-(Methylthio)propanoyl-CoA + Acceptor <=> 3-(Methylthio)acryloyl-CoA + Reduced acceptor (R11130, EC 1.3.99.41). Catalysed by 3-(methylsulfanyl)propanoyl-CoA dehydrogenase: D1345_14960, D1345_19010.
(4) 3-(Methylthio)acryloyl-CoA <=> Methanethiol + Acetaldehyde. Reaction R10936. No gene is listed for this step.

Further reactions
- 3-Oxopropanoate <=> 3-Hydroxypropanoate. 3-Hydroxypropanoate + NADP+ <=> 3-Oxopropanoate + NADPH + H+ (R09289, EC 1.1.1.-). Catalysed by 3-hydroxypropanoate dehydrogenase: D1345_14875.
- 3-Hydroxypropionyl-CoA <=> Propenoyl-CoA. 3-Hydroxypropionyl-CoA <=> Propenoyl-CoA + H2O (R03045, EC 4.2.1.17). Catalysed by enoyl-CoA hydratase: D1345_20080.
- Propanoyl-CoA <=> (S)-Methylmalonyl-CoA. ATP + Propanoyl-CoA + HCO3- <=> ADP + Orthophosphate + (S)-Methylmalonyl-CoA (R01859, EC 6.4.1.3). Catalysed by acetyl-CoA/propionyl-CoA/long-chain acyl-CoA carboxylase, biotin carboxylase, biotin carboxyl carrier protein: D1345_18115.
- 2-Hydroxymuconate semialdehyde <=> 2-Hydroxymuconate. 2-Hydroxymuconate semialdehyde + NAD+ + H2O <=> 2-Hydroxymuconate + NADH + H+ (R02762, EC 1.2.1.85). Catalysed by aminomuconate-semialdehyde/2-hydroxymuconate-6-semialdehyde dehydrogenase: D1345_11535.
- gamma-Oxalocrotonate <=> 2-Hydroxy-2,4-pentadienoate. gamma-Oxalocrotonate <=> 2-Hydroxy-2,4-pentadienoate + CO2 (R02602, EC 4.1.1.77). Catalysed by 2-oxo-3-hexenedioate decarboxylase: D1345_11510.
- 2-Hydroxy-2,4-pentadienoate <=> 4-Hydroxy-2-oxopentanoate. 2-Hydroxy-2,4-pentadienoate + H2O <=> 4-Hydroxy-2-oxopentanoate (R02601, EC 4.2.1.80). Catalysed by 2-keto-4-pentenoate hydratase: D1345_11525.
- 4-Hydroxy-2-oxopentanoate <=> Pyruvate + Acetaldehyde. Acetaldehyde + Pyruvate <=> 4-Hydroxy-2-oxopentanoate (R00750, EC 4.1.3.39). Catalysed by 4-hydroxy 2-oxovalerate aldolase: dmpG (D1345_11515).
- Acetaldehyde <=> Acetyl-CoA. Acetaldehyde + CoA + NAD+ <=> Acetyl-CoA + NADH + H+ (R00228, EC 1.2.1.10). Catalysed by acetaldehyde dehydrogenase / alcohol dehydrogenase: D1345_04050; acetaldehyde dehydrogenase: D1345_11520.
- 2-Hydroxy-5-methyl-cis,cis-muconic semialdehyde <=> 2-Hydroxy-5-methyl-cis,cis-muconate. 2-Hydroxy-5-methyl-cis,cis-muconic semialdehyde + NAD+ + H2O <=> 2-Hydroxy-5-methyl-cis,cis-muconate + NADH + H+ (R05353, EC 1.2.1.85). Catalysed by aminomuconate-semialdehyde/2-hydroxymuconate-6-semialdehyde dehydrogenase: D1345_11535.
- 2-Oxo-5-methyl-cis-muconate <=> 2-Hydroxy-cis-hex-2,4-dienoate. 2-Oxo-5-methyl-cis-muconate <=> 2-Hydroxy-cis-hex-2,4-dienoate + CO2 (R05374, EC 4.1.1.77). Catalysed by 2-oxo-3-hexenedioate decarboxylase: D1345_11510.
- 3-Oxo-OPC8-CoA <=> OPC6-CoA. OPC6-CoA + Acetyl-CoA <=> CoA + 3-Oxo-OPC8-CoA (R07891, EC 2.3.1.16). Catalysed by acetyl-CoA acyltransferase: D1345_11810.
- 3-Oxo-OPC6-CoA <=> OPC4-CoA. OPC4-CoA + Acetyl-CoA <=> CoA + 3-Oxo-OPC6-CoA (R07895, EC 2.3.1.16). Catalysed by acetyl-CoA acyltransferase: D1345_11810.
- 3-Oxo-OPC4-CoA <=> (+)-7-Isojasmonic acid CoA. (+)-7-Isojasmonic acid CoA + Acetyl-CoA <=> CoA + 3-Oxo-OPC4-CoA (R07899, EC 2.3.1.16). Catalysed by acetyl-CoA acyltransferase: D1345_11810.
- Acetoacetyl-CoA <=> (R)-3-Hydroxybutanoyl-CoA. (R)-3-Hydroxybutanoyl-CoA + NADP+ <=> Acetoacetyl-CoA + NADPH + H+ (R01977, EC 1.1.1.36). Catalysed by acetoacetyl-CoA reductase: phbB (D1345_12145).
- (R)-3-Hydroxybutanoyl-CoA <=> Crotonoyl-CoA. (R)-3-Hydroxybutanoyl-CoA <=> Crotonoyl-CoA + H2O (R03027, EC 4.2.1.55). Catalysed by 3-hydroxybutyryl-CoA dehydratase: D1345_19025.
- 2-Oxoglutarate <=> L-Glutamate. L-Glutamate + NADP+ + H2O <=> 2-Oxoglutarate + Ammonia + NADPH + H+ (R00248, EC 1.4.1.13, 1.4.1.4). Catalysed by glutamate dehydrogenase (NADP+): D1345_19785; glutamate synthase (NADPH) large chain: D1345_19240; glutamate synthase (NADPH) small chain: D1345_19235.
- 5'-Methylthioadenosine <=> 5-Methylthio-D-ribose. 5'-Methylthioadenosine + H2O <=> Adenine + 5-Methylthio-D-ribose (R01401, EC 3.2.2.9). Catalysed by adenosylhomocysteine nucleosidase: D1345_07160.
- 5'-Methylthioadenosine <=> S-Methyl-5-thio-D-ribose 1-phosphate. 5'-Methylthioadenosine + Orthophosphate <=> Adenine + S-Methyl-5-thio-D-ribose 1-phosphate (R01402, EC 2.4.2.28). Catalysed by purine-nucleoside/S-methyl-5'-thioadenosine phosphorylase / adenosine deaminase: pgeF.
- 4-Methylthio-2-oxobutanoic acid <=> L-Methionine. 4-Methylthio-2-oxobutanoic acid + L-Glutamate <=> L-Methionine + 2-Oxoglutarate (R07396, EC 2.6.1.57). Catalysed by aromatic-amino-acid transaminase: D1345_12060, D1345_22060.
- Geranylgeranyl diphosphate <=> Prephytoene diphosphate. 2 Geranylgeranyl diphosphate <=> Diphosphate + Prephytoene diphosphate (R02065, EC 2.5.1.32). Catalysed by 15-cis-phytoene synthase: hpnD (D1345_13645).
- Prephytoene diphosphate <=> 15-cis-Phytoene. Prephytoene diphosphate <=> Diphosphate + 15-cis-Phytoene (R04218, EC 2.5.1.32). Catalysed by 15-cis-phytoene synthase: hpnD.
- trans-Anhydromevalonate 5-phosphate <=> Isopentenyl phosphate. trans-Anhydromevalonate 5-phosphate <=> Isopentenyl phosphate + CO2 (R12895, EC 4.1.1.126). Catalysed by flavin prenyltransferase: D1345_04290.
- (5S,6S)-6-Amino-5-hydroxycyclohexa-1,3-diene-1-carboxylate <=> (1R,6S)-6-Amino-5-oxocyclohex-2-ene-1-carboxylate (R09707, EC 5.3.3.17). Catalysed by trans-2,3-dihydro-3-hydroxyanthranilate isomerase: D1345_18035.
- 5-Oxopentanoate <=> Glutarate. 5-Oxopentanoate + NAD+ + H2O <=> Glutarate + NADH + H+ (R02401, EC 1.2.1.20). Catalysed by succinate-semialdehyde dehydrogenase / glutarate-semialdehyde dehydrogenase: D1345_02920.
- Glutarate <=> Glutaryl-CoA. Glutarate + Succinyl-CoA <=> Glutaryl-CoA + Succinate (R13035, EC 2.8.3.-). Catalysed by glutaryl-CoA transferase: D1345_02970.
- Glutaryl-CoA <=> Crotonoyl-CoA. Glutaryl-CoA + Electron-transferring flavoprotein <=> Crotonoyl-CoA + Reduced electron-transferring flavoprotein + CO2 (R02488, EC 1.3.8.6). Catalysed by glutaryl-CoA dehydrogenase: D1345_02965.
- Chorismate <=> Isochorismate (R01717, EC 5.4.4.2). Catalysed by isochorismate synthase: dhbC (D1345_11910).
- L-Lysine <=> D-Lysine (R00460, EC 5.1.1.10). Catalysed by amino-acid racemase: D1345_22820.
- L-2-Aminoadipate <=> 2-Oxoadipate. L-2-Aminoadipate + 2-Oxoglutarate <=> 2-Oxoadipate + L-Glutamate (R01939, EC 2.6.1.39). Catalysed by 2-aminoadipate transaminase: D1345_16355.
- Precorrin 2 <=> Precorrin 3A. S-Adenosyl-L-methionine + Precorrin 2 <=> S-Adenosyl-L-homocysteine + Precorrin 3A + H+ (R03948, EC 2.1.1.130). Catalysed by precorrin-2/cobalt-factor-2 C20-methyltransferase: cobI.
- Precorrin 4 <=> Precorrin 5. S-Adenosyl-L-methionine + Precorrin 4 <=> S-Adenosyl-L-homocysteine + Precorrin 5 (R05181, EC 2.1.1.133). Catalysed by precorrin-4/cobalt-precorrin-4 C11-methyltransferase: cobM.
- Precorrin 8X <=> Hydrogenobyrinate (R05177, EC 5.4.99.61). Catalysed by precorrin-8X/cobalt-precorrin-8 methylmutase: D1345_10895.
- Hydrogenobyrinate <=> Hydrogenobyrinate a,c diamide. Hydrogenobyrinate + 2 L-Glutamine + 2 ATP + 2 H2O <=> Hydrogenobyrinate a,c diamide + 2 Orthophosphate + 2 L-Glutamate + 2 ADP (R05224, EC 6.3.5.9). Catalysed by cobyrinic acid a,c-diamide synthase: D1345_10950.
- Hydrogenobyrinate a,c diamide <=> Cob(II)yrinate a,c diamide. Hydrogenobyrinate a,c diamide + Cobalt ion + ATP + H2O <=> Cob(II)yrinate a,c diamide + Orthophosphate + ADP + H+ (R05227, EC 6.6.1.2). Catalysed by cobaltochelatase CobN: D1345_10875.
- D-Ribulose 1-phosphate <=> Glycerone phosphate. D-Ribulose 1-phosphate <=> Glycerone phosphate + Glycolaldehyde (R12696, EC 4.1.2.17). Catalysed by L-fuculose-phosphate aldolase: D1345_21860.
- Demethylmenaquinol <=> Menaquinol. Demethylmenaquinol + S-Adenosyl-L-methionine <=> Menaquinol + S-Adenosyl-L-homocysteine (R09736, EC 2.1.1.163). Catalysed by demethylmenaquinone methyltransferase / 2-methoxy-6-polyprenyl-1,4-benzoquinol methylase: ubiE.
- D-Xylulose <=> D-Xylulose 5-phosphate. ATP + D-Xylulose <=> ADP + D-Xylulose 5-phosphate (R01639, EC 2.7.1.17). Catalysed by xylulokinase: xylB (D1345_14635).
- Pyruvate <=> L-Alanine. L-Alanine + 2-Oxoglutarate <=> Pyruvate + L-Glutamate (R00258, EC 2.6.1.2). Catalysed by alanine-synthesizing transaminase: D1345_18640.
- Anthraniloyl-CoA <=> 2-Methylquinolin-4-ol. Anthraniloyl-CoA + 2 Malonyl-CoA <=> 2-Methylquinolin-4-ol + 3 CO2 + 3 CoA (R12049, EC 2.3.1.-). Catalysed by acyl carrier protein: D1345_05125, D1345_20380.
- Indoleglycerol phosphate <=> Indole. Indoleglycerol phosphate <=> Indole + D-Glyceraldehyde 3-phosphate (R02340, EC 4.2.1.20). Catalysed by tryptophan synthase alpha chain: D1345_08065; tryptophan synthase beta chain: trpB.
- Nitric oxide <=> Nitrous oxide. 2 Nitric oxide + 2 Ferrocytochrome c + 2 H+ <=> Nitrous oxide + 2 Ferricytochrome c + H2O (R00294, EC 1.7.2.5). Catalysed by nitric oxide reductase subunit C: D1345_19775; nitric oxide reductase subunit B: D1345_19770.
- Acetate <=> Acetyl-CoA. ATP + Acetate + CoA <=> AMP + Diphosphate + Acetyl-CoA (R00235, EC 6.2.1.1). Catalysed by acetyl-CoA synthetase: acs (D1345_06780).
- 5,10-Methylenetetrahydrofolate <=> 5-Methyltetrahydrofolate. 5-Methyltetrahydrofolate + NAD+ <=> 5,10-Methylenetetrahydrofolate + NADH + H+ (R07168, EC 1.5.1.54). Catalysed by methylenetetrahydrofolate reductase (NADH): metF (D1345_17875).
- L-4-Hydroxyphenylglycine + L-Arginine + L-Serine <=> Nocardicin G. 5 ATP + 3 L-4-Hydroxyphenylglycine + L-Arginine + L-Serine + H2O <=> 5 AMP + 5 Diphosphate + Nocardicin G + L-4-Hydroxyphenylglycyl-L-arginine (R10880). Catalysed by MbtH protein: D1345_03160, D1345_12400.
- Thiamin monophosphate <=> Thiamine. Thiamin monophosphate + H2O <=> Thiamine + Orthophosphate (R02135, EC 3.1.3.1, 3.1.3.100). Catalysed by alkaline phosphatase: D1345_14475, D1345_14480; ribosome biogenesis GTPase / thiamine phosphate phosphatase: rsgA (D1345_12140).
- UDP-N-acetyl-alpha-D-glucosamine <=> UDP-2-acetamido-4-dehydro-2,6-dideoxyglucose. UDP-N-acetyl-alpha-D-glucosamine <=> UDP-2-acetamido-4-dehydro-2,6-dideoxyglucose + H2O (R10266, EC 4.2.1.135). Catalysed by UDP-N-acetylglucosamine 4,6-dehydratase: D1345_02530.
- L-Threonine <=> 2-Oxobutanoate. L-Threonine <=> 2-Oxobutanoate + Ammonia (R00996, EC 4.3.1.19). Catalysed by threonine dehydratase: ilvA, D1345_08845, D1345_14415.
- (Gal)1 (GlcNAc)2 (S)1 <=> (Gal)1 (GlcNAc)1 (S)1. G13074 + H2O <=> G01391 + N-Acetyl-D-glucosamine (R07809, EC 3.2.1.52). Catalysed by hexosaminidase: D1345_06120.
- (Gal)1 (GlcNAc)2 (S)2 <=> (Gal)1 (GlcNAc)1 (S)1. G13073 + H2O <=> G01391 + N-Acetyl-D-glucosamine 6-sulfate (R07810, EC 3.2.1.52). Catalysed by hexosaminidase: D1345_06120.
- S-Adenosyl-L-homocysteine <=> S-Ribosyl-L-homocysteine. S-Adenosyl-L-homocysteine + H2O <=> S-Ribosyl-L-homocysteine + Adenine (R00194, EC 3.2.2.9). Catalysed by adenosylhomocysteine nucleosidase: D1345_07160.
- L-Cystathionine <=> L-Cysteine. L-Cystathionine + H2O <=> L-Cysteine + Ammonia + 2-Oxobutanoate (R01001, EC 4.4.1.1). Catalysed by cystathionine gamma-lyase: D1345_05225.
- 7,8-Dihydroneopterin 3'-triphosphate <=> 6-Pyruvoyltetrahydropterin. 7,8-Dihydroneopterin 3'-triphosphate <=> 6-Pyruvoyltetrahydropterin + Triphosphate (R04286, EC 4.2.3.12). Catalysed by 6-pyruvoyltetrahydropterin/6-carboxytetrahydropterin synthase: D1345_15405.
- Ammonia <=> L-Glutamine. ATP + L-Glutamate + Ammonia <=> ADP + Orthophosphate + L-Glutamine (R00253, EC 6.3.1.2). Catalysed by glutamine synthetase: D1345_01395, D1345_07685, D1345_08360, D1345_13435, D1345_16520.
- Very-long-chain acyl-CoA <=> Very-long-chain alpha-carboxyacyl-CoA. ATP + Very-long-chain acyl-CoA + HCO3- <=> ADP + Orthophosphate + Very-long-chain alpha-carboxyacyl-CoA (R13256, EC 6.4.1.-). Catalysed by acetyl-CoA/propionyl-CoA/long-chain acyl-CoA carboxylase, biotin carboxylase, biotin carboxyl carrier protein: D1345_18115.
- (2R)-3-Sulfolactate <=> 3-Sulfopyruvate. (2R)-3-Sulfolactate + NAD+ <=> 3-Sulfopyruvate + NADH + H+ (R07136, EC 1.1.1.37). Catalysed by malate dehydrogenase: D1345_03775.
- L-Aspartate 4-semialdehyde <=> L-2,4-Diaminobutanoate. L-Glutamate + L-Aspartate 4-semialdehyde <=> 2-Oxoglutarate + L-2,4-Diaminobutanoate (R06977, EC 2.6.1.76). Catalysed by diaminobutyrate-2-oxoglutarate transaminase: D1345_20750.
- 3-Oxopropanoate <=> Acetyl-CoA. 3-Oxopropanoate + CoA + NAD+ <=> Acetyl-CoA + CO2 + NADH + H+ (R00705, EC 1.2.1.18, 1.2.1.27). Catalysed by malonate-semialdehyde dehydrogenase (acetylating) / methylmalonate-semialdehyde dehydrogenase: mmsA (D1345_02130), mmsA (D1345_09625).
- 3-Oxopropanoate <=> Acetyl-CoA. 3-Oxopropanoate + CoA + NADP+ <=> Acetyl-CoA + CO2 + NADPH + H+ (R00706, EC 1.2.1.18). Catalysed by malonate-semialdehyde dehydrogenase (acetylating) / methylmalonate-semialdehyde dehydrogenase: mmsA.
- Reduced FMN <=> FMN. Reduced FMN + NAD+ <=> FMN + NADH + H+ (R05705, EC 1.5.1.36, 1.5.1.39). Catalysed by FMN reductase [NAD(P)H]: D1345_15760; 4-hydroxyphenylacetate 3-hydroxylase, reductase component: D1345_13765.
- (GalNAc)2 (GlcA)1 (S)1 <=> DWA-2. G13043 + H2O <=> DWA-2 + N-Acetylgalactosamine (R07824, EC 3.2.1.35). Catalysed by hyaluronoglucosaminidase: D1345_06855.
- 8-Amino-7-(carboxyamino)nonanoate <=> Dethiobiotin. 8-Amino-7-(carboxyamino)nonanoate + ATP <=> Dethiobiotin + ADP + Orthophosphate (R12934, EC 6.3.3.3). Catalysed by dethiobiotin synthetase: bioD.
- CDP-4-dehydro-6-deoxy-D-glucose <=> CDP-4-dehydro-3,6-dideoxy-D-glucose. CDP-4-dehydro-3,6-dideoxy-D-glucose + NAD+ + H2O <=> CDP-4-dehydro-6-deoxy-D-glucose + NADH + H+ (R03391, EC 1.17.1.1). Catalysed by CDP-4-dehydro-6-deoxyglucose reductase, E3: D1345_04370, D1345_18835.
- CDP-4-dehydro-6-deoxy-D-glucose <=> CDP-4-dehydro-3,6-dideoxy-D-glucose. CDP-4-dehydro-3,6-dideoxy-D-glucose + NADP+ + H2O <=> CDP-4-dehydro-6-deoxy-D-glucose + NADPH + H+ (R03392, EC 1.17.1.1). Catalysed by CDP-4-dehydro-6-deoxyglucose reductase, E3: D1345_04370, D1345_18835.
- Decaprenol phosphate + UDP-N-acetyl-D-glucosamine <=> GlcNAc-pyrophosphoryldecaprenol. UDP-N-acetyl-D-glucosamine + Decaprenol phosphate <=> UMP + GlcNAc-pyrophosphoryldecaprenol (R12075, EC 2.7.8.35). Catalysed by UDP-GlcNAc:undecaprenyl-phosphate/decaprenyl-phosphate GlcNAc-1-phosphate transferase: D1345_19205.
- GDP-4-dehydro-6-deoxy-D-mannose <=> GDP-4-amino-4,6-dideoxy-alpha-D-mannose. GDP-4-amino-4,6-dideoxy-alpha-D-mannose + 2-Oxoglutarate <=> GDP-4-dehydro-6-deoxy-D-mannose + L-Glutamate (R10460, EC 2.6.1.102). Catalysed by perosamine synthetase: D1345_23670.
- 1D-myo-Inositol 3-phosphate <=> myo-Inositol. 1D-myo-Inositol 3-phosphate + H2O <=> myo-Inositol + Orthophosphate (R01187, EC 3.1.3.25). Catalysed by myo-inositol-1(or 4)-monophosphatase: D1345_17680, D1345_22255.
- L-Tyrosine <=> 3,4-Dihydroxy-L-phenylalanine. L-Tyrosine + Oxygen <=> 3,4-Dihydroxy-L-phenylalanine + H2O (R00731, EC 1.14.18.1). Catalysed by tyrosinase: D1345_11645.
- (S)-Malate <=> Pyruvate + CO2. (S)-Malate + NADP+ <=> Pyruvate + CO2 + NADPH + H+ (R00216, EC 1.1.1.40). Catalysed by malate dehydrogenase (oxaloacetate-decarboxylating)(NADP+): D1345_02675.
- Sulfate <=> Adenylyl sulfate. ATP + Sulfate <=> Diphosphate + Adenylyl sulfate (R00529, EC 2.7.7.4). Catalysed by sulfate adenylyltransferase subunit 1: cysN (D1345_11940); sulfate adenylyltransferase subunit 2: cysD (D1345_11945).
- 3'-Phosphoadenylyl sulfate <=> Sulfite. Thioredoxin + 3'-Phosphoadenylyl sulfate <=> Thioredoxin disulfide + Sulfite + Adenosine 3',5'-bisphosphate (R02021, EC 1.8.4.8). Catalysed by phosphoadenosine phosphosulfate reductase: D1345_16445.
- Sulfite <=> Hydrogen sulfide. Hydrogen sulfide + 3 NADP+ + 3 H2O <=> Sulfite + 3 NADPH + 3 H+ (R00858, EC 1.8.1.2). Catalysed by sulfite reductase (NADPH) hemoprotein beta-component: D1345_16440.
- 1-Acyl-sn-glycerol 3-phosphate <=> Phosphatidate. Phosphatidate + CoA <=> 1-Acyl-sn-glycerol 3-phosphate + Acyl-CoA (R02241, EC 2.3.1.51). Catalysed by 1-acyl-sn-glycerol-3-phosphate acyltransferase: D1345_04585, D1345_19355.
- Hydroxyproline <=> cis-4-Hydroxy-D-proline (R03296, EC 5.1.1.8). Catalysed by 4-hydroxyproline epimerase: D1345_06000.
- L-Lysine <=> N6-Hydroxy-L-lysine. L-Lysine + Oxygen + NADPH + H+ <=> N6-Hydroxy-L-lysine + NADP+ + H2O (R00448, EC 1.14.13.59). Catalysed by lysine N6-hydroxylase: D1345_06150.
- Prephenate <=> 3-(4-Hydroxyphenyl)pyruvate. Prephenate + NAD+ <=> 3-(4-Hydroxyphenyl)pyruvate + CO2 + NADH + H+ (R01728, EC 1.3.1.12). Catalysed by prephenate dehydrogenase: D1345_05160.
- Prephenate <=> L-Arogenate. Oxaloacetate + L-Arogenate <=> L-Aspartate + Prephenate (R01731, EC 2.6.1.57). Catalysed by aromatic-amino-acid transaminase: D1345_12060, D1345_22060.
- L-Ornithine <=> D-Ornithine (R00672, EC 5.1.1.10). Catalysed by amino-acid racemase: D1345_22820.
- L-Arogenate <=> L-Phenylalanine. L-Arogenate <=> L-Phenylalanine + H2O + CO2 (R00691, EC 4.2.1.51, 4.2.1.91). Catalysed by cyclohexadienyl dehydratase: D1345_09065; chorismate mutase / prephenate dehydratase: D1345_11760.
- 2-Amino-4,5-dihydroxy-6-oxo-7-(phosphooxy)heptanoate <=> 3-Amino-4-hydroxybenzoate. 2-Amino-4,5-dihydroxy-6-oxo-7-(phosphooxy)heptanoate <=> 3-Amino-4-hydroxybenzoate + Orthophosphate + 2 H2O (R10469, EC 4.1.99.20). Catalysed by 3-amino-4-hydroxybenzoic acid synthase: D1345_21920.
- N,N'-Diacetyllegionaminate <=> CMP-N,N'-diacetyllegionaminate. CTP + N,N'-Diacetyllegionaminate <=> CMP-N,N'-diacetyllegionaminate + Diphosphate (R10182, EC 2.7.7.82). Catalysed by CMP-N,N'-diacetyllegionaminic acid synthase: D1345_23645.
- Nitrate <=> Nitrite. Nitrate + Hydroquinone <=> Nitrite + Quinone + H2O (R09497, EC 1.7.5.1). Catalysed by nitrate reductase / nitrite oxidoreductase, alpha subunit: D1345_05845; nitrate reductase / nitrite oxidoreductase, beta subunit: narH; nitrate reductase gamma subunit: narI.
- D-Glucose 1-phosphate <=> D-Glucose 6-phosphate (R08639, EC 5.4.2.2). Catalysed by phosphomannomutase / phosphoglucomutase: D1345_11600.
- UDP-N-acetyl-alpha-D-glucosamine <=> UDP-N-acetyl-D-mannosamine (R00420, EC 5.1.3.14). Catalysed by UDP-N-acetylglucosamine 2-epimerase (non-hydrolysing): neuC (D1345_23665).
- Hexadecanoic acid <=> Palmitoyl-CoA. ATP + Hexadecanoic acid + CoA <=> AMP + Palmitoyl-CoA + Diphosphate (R01280, EC 6.2.1.3). Catalysed by long-chain-fatty-acid---CoA ligase: D1345_06070, D1345_06165, D1345_19295.
- Ubiquinone + NADH + H+ => Ubiquinol + NAD+. Ubiquinone + NADH + H+ + 4 H+ <=> Ubiquinol + NAD+ + 4 H+ (R11945, EC 7.1.1.2). Catalysed by NADH-quinone oxidoreductase subunit A: D1345_17980, D1345_19780; NADH-quinone oxidoreductase subunit B: D1345_17975; NADH-quinone oxidoreductase subunit C: D1345_17970; NADH-quinone oxidoreductase subunit D: D1345_17965; NADH-quinone oxidoreductase subunit E: nuoE (D1345_17960); NADH-quinone oxidoreductase subunit F: nuoF (D1345_17955); NADH-quinone oxidoreductase subunit G: D1345_17950; NADH-quinone oxidoreductase subunit H: nuoH (D1345_17945); NADH-quinone oxidoreductase subunit I: D1345_17940; NADH-quinone oxidoreductase subunit J: D1345_17935; NADH-quinone oxidoreductase subunit K: nuoK (D1345_17930); NADH-quinone oxidoreductase subunit L: D1345_17925; NADH-quinone oxidoreductase subunit M: D1345_17920; NADH-quinone oxidoreductase subunit N: nuoN (D1345_17915).
- D-Ribose 5-phosphate <=> 5-Phospho-alpha-D-ribose 1-diphosphate. ATP + D-Ribose 5-phosphate <=> AMP + 5-Phospho-alpha-D-ribose 1-diphosphate (R01049, EC 2.7.6.1). Catalysed by ribose-phosphate pyrophosphokinase: D1345_00125, D1345_19325.
- 2-Oxoadipate <=> Glutaryl-CoA. 2-Oxoadipate + CoA + NAD+ <=> Glutaryl-CoA + CO2 + NADH + H+ (R01933, EC 1.2.1.-). Catalysed by dihydrolipoyl dehydrogenase: lpdA, D1345_07865; 2-oxoglutarate dehydrogenase E2 component (dihydrolipoamide succinyltransferase): D1345_03820.
- Cadaverine <=> N-Hydroxycadaverine. Cadaverine + FADH2 + Oxygen <=> N-Hydroxycadaverine + FAD + H2O (R13598, EC 1.14.13.-). Catalysed by putrescine/cadaverine/1,3-diaminopropane N-hydroxylase: basC (D1345_00070).
- Malonyl-[acyl-carrier protein] + Hexadecanoyl-[acp] <=> 3-Oxostearoyl-[acp]. Hexadecanoyl-[acp] + Malonyl-[acyl-carrier protein] <=> 3-Oxostearoyl-[acp] + Acyl-carrier protein + CO2 (R07762, EC 2.3.1.179). Catalysed by 3-oxoacyl-[acyl-carrier-protein] synthase II: fabF.
- 3-Oxostearoyl-[acp] <=> (3R)-3-Hydroxyoctadecanoyl-[acyl-carrier protein]. 3-Oxostearoyl-[acp] + NADPH + H+ <=> (3R)-3-Hydroxyoctadecanoyl-[acyl-carrier protein] + NADP+ (R07763, EC 1.1.1.100). Catalysed by 3-oxoacyl-[acyl-carrier protein] reductase: D1345_03170, fabG, D1345_08710.
- (3R)-3-Hydroxyoctadecanoyl-[acyl-carrier protein] <=> (2E)-Octadecenoyl-[acp]. (3R)-3-Hydroxyoctadecanoyl-[acyl-carrier protein] <=> (2E)-Octadecenoyl-[acp] + H2O (R07764, EC 2.3.1.-, 4.2.1.-). Catalysed by 3-hydroxyacyl-[acyl-carrier-protein] dehydratase: fabZ.
- (2E)-Octadecenoyl-[acp] <=> Octadecanoyl-[acyl-carrier protein]. (2E)-Octadecenoyl-[acp] + NADH + H+ <=> Octadecanoyl-[acyl-carrier protein] + NAD+ (R07765, EC 1.3.1.9). Catalysed by enoyl-[acyl-carrier protein] reductase I: fabI.
- Retinol <=> Retinal. Retinol + NAD+ <=> Retinal + NADH + H+ (R02124, EC 1.1.1.1). Catalysed by S-(hydroxymethyl)glutathione dehydrogenase / alcohol dehydrogenase: D1345_20275.
- CoA <=> Acyl-carrier protein. CoA + Apo-[acyl-carrier protein] <=> Adenosine 3',5'-bisphosphate + Acyl-carrier protein (R01625, EC 2.7.8.7, 2.7.8.-). Catalysed by holo-[acyl-carrier protein] synthase: D1345_08495; 4'-phosphopantetheinyl transferase: D1345_03110.
- Acetoacetyl-CoA <=> Acetoacetate. ATP + Acetoacetate + CoA <=> AMP + Diphosphate + Acetoacetyl-CoA (R01357, EC 6.2.1.16). Catalysed by acetoacetyl-CoA synthetase: D1345_15870.
- Acetoacetyl-CoA <=> (S)-3-Hydroxybutanoyl-CoA. (S)-3-Hydroxybutanoyl-CoA + NADP+ <=> Acetoacetyl-CoA + NADPH + H+ (R01976, EC 1.1.1.157). Catalysed by 3-hydroxybutyryl-CoA dehydrogenase: D1345_09630, D1345_20135.
- (R)-3-Hydroxybutanoyl-CoA <=> Poly-beta-hydroxybutyrate. n (R)-3-Hydroxybutanoyl-CoA <=> Poly-beta-hydroxybutyrate + n CoA (R04254, EC 2.3.1.304). Catalysed by poly[(R)-3-hydroxyalkanoate] polymerase subunit PhaC: phaC (D1345_08255).
- 3-Oxopropanoate <=> beta-Alanine. L-Alanine + 3-Oxopropanoate <=> Pyruvate + beta-Alanine (R00907, EC 2.6.1.18). Catalysed by beta-alanine--pyruvate transaminase: D1345_02125.
- 3-Oxopropanoate <=> beta-Alanine. beta-Alanine + 2-Oxoglutarate <=> 3-Oxopropanoate + L-Glutamate (R00908, EC 2.6.1.19). Catalysed by 4-aminobutyrate aminotransferase: gabT.
- Propanoyl-CoA <=> Propanoyl phosphate. Propanoyl-CoA + Orthophosphate <=> Propanoyl phosphate + CoA (R00921, EC 2.3.1.8). Catalysed by phosphate acetyltransferase: D1345_03300; phosphate acetyltransferase: D1345_13470, D1345_15550.
- Propanoyl-CoA <=> 2-Methylacetoacetyl-CoA. Propanoyl-CoA + Acetyl-CoA <=> CoA + 2-Methylacetoacetyl-CoA (R00927, EC 2.3.1.16). Catalysed by acetyl-CoA acyltransferase: D1345_11810.
- 2,5-Dichloro-4-oxohex-2-enedioate <=> 2,5-Dichloro-carboxymethylenebut-2-en-4-olide. 2,5-Dichloro-carboxymethylenebut-2-en-4-olide + H2O <=> 2,5-Dichloro-4-oxohex-2-enedioate (R06835, EC 3.1.1.45). Catalysed by carboxymethylenebutenolidase: D1345_14040.
- Fumarate <=> L-Aspartate. L-Aspartate <=> Fumarate + Ammonia (R00490, EC 4.3.1.1). Catalysed by aspartate ammonia-lyase: aspA (D1345_02550).
- L-Glutamate <=> L-Glutamine. L-Glutamine + H2O <=> L-Glutamate + Ammonia (R00256, EC 3.5.1.2, 6.3.5.5). Catalysed by glutaminase: D1345_02105; carbamoyl-phosphate synthase large subunit: D1345_18930; carbamoyl-phosphate synthase small subunit: D1345_18940.
- 2-Oxoglutaramate <=> 2-Oxoglutarate. 2-Oxoglutaramate + H2O <=> 2-Oxoglutarate + Ammonia (R00269, EC 3.5.1.3). Catalysed by omega-amidase: D1345_08725.
- L-Glutamate <=> D-Glutamate (R00260, EC 5.1.1.3). Catalysed by glutamate racemase: murI (D1345_17420).
- 2-Oxoglutarate <=> L-Glutamate. 2 L-Glutamate + NADP+ <=> L-Glutamine + 2-Oxoglutarate + NADPH + H+ (R00114, EC 1.4.1.13). Catalysed by glutamate synthase (NADPH) large chain: D1345_19240; glutamate synthase (NADPH) small chain: D1345_19235.
- L-Glutamate <=> (S)-1-Pyrroline-5-carboxylate. (S)-1-Pyrroline-5-carboxylate + NAD+ + 2 H2O <=> L-Glutamate + NADH + H+ (R00707, EC 1.2.1.88). Catalysed by RHH-type transcriptional regulator, proline utilization regulon repressor / proline dehydrogenase / delta 1-pyrroline-5-carboxylate dehydrogenase: D1345_13290.
- 2-Oxoglutarate <=> L-Glutamate. L-Glutamate + NAD+ + H2O <=> 2-Oxoglutarate + Ammonia + NADH + H+ (R00243, EC 1.4.1.2). Catalysed by glutamate dehydrogenase: D1345_05435.
- L-erythro-4-Hydroxyglutamate <=> L-1-Pyrroline-3-hydroxy-5-carboxylate. L-1-Pyrroline-3-hydroxy-5-carboxylate + NAD+ + 2 H2O <=> L-erythro-4-Hydroxyglutamate + NADH + H+ (R04444, EC 1.2.1.88). Catalysed by RHH-type transcriptional regulator, proline utilization regulon repressor / proline dehydrogenase / delta 1-pyrroline-5-carboxylate dehydrogenase: D1345_13290.
- L-erythro-4-Hydroxyglutamate <=> L-1-Pyrroline-3-hydroxy-5-carboxylate. L-1-Pyrroline-3-hydroxy-5-carboxylate + NADP+ + 2 H2O <=> L-erythro-4-Hydroxyglutamate + NADPH + H+ (R04445, EC 1.2.1.88). Catalysed by RHH-type transcriptional regulator, proline utilization regulon repressor / proline dehydrogenase / delta 1-pyrroline-5-carboxylate dehydrogenase: D1345_13290.
- L-erythro-4-Hydroxyglutamate <=> L-4-Hydroxyglutamate semialdehyde. L-erythro-4-Hydroxyglutamate + NADH + H+ <=> L-4-Hydroxyglutamate semialdehyde + NAD+ + H2O (R05051, EC 1.2.1.88). Catalysed by RHH-type transcriptional regulator, proline utilization regulon repressor / proline dehydrogenase / delta 1-pyrroline-5-carboxylate dehydrogenase: D1345_13290.
- L-Serine + Glyoxylate <=> Glycine + Hydroxypyruvate. L-Serine + Pyruvate <=> Hydroxypyruvate + L-Alanine (R00585, EC 2.6.1.51). Catalysed by alanine-glyoxylate transaminase / serine-glyoxylate transaminase / serine-pyruvate transaminase: D1345_19555.
